Path2Models BMID000000141022: Butirosin and neomycin biosynthesis
Organism: Oenococcus oeni (strain ATCC BAA-331 / PSU-1)
2 reactions and 4 genes.
The model assigns no subsystems; reactions are grouped by the KEGG pathway of their KEGG reaction, so a group may be only a fragment of its pathway. Arrows are two-way because the pipeline did not curate directions.

1. ATP:D-glucose 6-phosphotransferase (MNXR2720_i), EC 2.7.1.1, 2.7.1.2
   H(+) + beta-D-glucose 6-phosphate(2-) + ADP <-> ATP + D-glucopyranose  (intracellular)
   Genes: OEOE_0920
   KEGG R00299

2. FMNH2:NAD+ oxidoreductase (MNXR55427_i), EC 1.5.1.-, 1.5.1.29, 1.5.1.39, 1.5.1.41, 1.5.1.42
   2 H(+) + NADH(2-) + flavin mononucleotide <-> FMNH2 + NAD(+)  (intracellular)
   Genes: MetaCyc_GHNL_516_MONOMER or MetaCyc_GHNL_1046_MONOMER or MetaCyc_GHNL_1047_MONOMER
   KEGG R05705